Lactobacillus paracasei NRIC 0644 (Tjmoutinho/Lactobacillus): Primary bile acid biosynthesis
Organism: Lacticaseibacillus paracasei NRIC 0644
6 reactions and 4 genes.
The model file names no subsystems; reactions are grouped by the subsystem or pathway that their identifiers have in BiGG, VMH, KEGG or MetaCyc, so a group may be only a fragment of its pathway.

reaction | equation | compartment | EC | gene rule | PMID
chenodeoxycholoyltaurine amidohydrolase | H2O + Taurochenodeoxycholate ⇌ Taurine + Chenodiol | cytosol | 3.5.1.24, 3.5.1.74 | 1435038_._3_._peg_._1051 or 1435038_._3_._peg_._2891 | -
Taurocholate amidohydrolase | H2O + Taurocholate ⇌ Taurine + Cholate | cytosol | 3.5.1.24 | 1435038_._3_._peg_._1051 or 1435038_._3_._peg_._2891 | -
Glycocholate amidohydrolase | H2O + Glycocholate ⇌ Glycine + Cholate | cytosol | 3.5.1.24 | 1435038_._3_._peg_._1051 or 1435038_._3_._peg_._2891 | -
Glycochenodeoxycholate amidohydrolase | H2O + Glycochenodeoxycholate ⇌ Glycine + Chenodiol | cytosol | 3.5.1.24 | 1435038_._3_._peg_._1051 or 1435038_._3_._peg_._2891 | -
3alpha,7alpha,12alpha-trihydroxy-5beta-cholanoyl-CoA:propanoyl-CoA C-acyltransferase | Propionyl-CoA + Choloyl-CoA ⇌ CoA + 3alpha,7alpha,12alpha-Trihydroxy-5beta-24-oxocholestanoyl-CoA | cytosol | 2.3.1.176 | 1435038_._3_._peg_._3244 or 1435038_._3_._peg_._471 | -
Propanoyl-CoA:acetyl-CoA C-acyltransferase | Propionyl-CoA + Chenodeoxycholoyl-CoA ⇌ CoA + 3alpha,7alpha-Dihydroxy-5beta-24-oxocholestanoyl-CoA | cytosol | 2.3.1.176 | 1435038_._3_._peg_._3244 or 1435038_._3_._peg_._471 | -